Pathway: Other types of O-glycan biosynthesis - Mycobacterium tuberculosis CAS/NITR204
KEGG pathway mtuc00514
Organism: Mycobacterium tuberculosis CAS/NITR204 (Prokaryotes > Bacteria > Actinomycetota > Mycobacterium)
Projected from a reference pathway through KEGG orthologs, so not all of it need apply to this organism.
Class: Metabolism > Glycan biosynthesis and metabolism

Reactions:
* Dolichyl phosphate D-mannose + [Protein]-L-serine <=> Dolichyl phosphate + G13027 (R07620, EC 2.4.1.109). Catalysed by dolichyl-phosphate-mannose-protein mannosyltransferase: J113_07050.
